Fructose and mannose metabolism in Mycobacterium africanum (strain GM041182)
Subsystem of Path2Models BMID000000140384, a genome-scale metabolic model of Mycobacterium africanum (strain GM041182). It holds 14 reactions and 25 genes.
The model assigns no subsystems; reactions are grouped by the KEGG pathway of their KEGG reaction, so a group may be only a fragment of its pathway. Arrows are two-way because the pipeline did not curate directions.

reaction | equation | compartment | EC | gene rule | PMID
D-fructose-1,6-bisphosphate D-glyceraldehyde-3-phosphate-lyase (glycerone-phosphate-forming) | D-fructofuranose 1,6-bisphosphate(4-) <-> D-glyceraldehyde 3-phosphate + glycerone phosphate | intracellular | 4.1.2.13 | MAF_03650 or MetaCyc_GJCK_366_MONOMER | -
D-glyceraldehyde-3-phosphate aldose-ketose-isomerase | glycerone phosphate <-> D-glyceraldehyde 3-phosphate | intracellular | 5.3.1.1 | MAF_14600 or MetaCyc_GJCK_1476_MONOMER | -
D-Fructose 1-phosphate D-glyceraldehyde-3-phosphate-lyase | D-glyceraldehyde + glycerone phosphate <-> D-fructofuranose 1-phosphate(2-) | intracellular | 4.1.2.13 | MAF_03650 or MetaCyc_GJCK_366_MONOMER | -
ATP:D-fructose-1-phosphate 6-phosphotransferase | H(+) + D-fructofuranose 1,6-bisphosphate(4-) + ADP <-> ATP + D-fructofuranose 1-phosphate(2-) | intracellular | 2.7.1.56 | MetaCyc_GJCK_2059_MONOMER | -
L-Fuculose-1-phosphate lactaldehyde-lyase | (S)-lactaldehyde + glycerone phosphate <-> L-fuculose 1-phosphate(2-) | intracellular | 4.1.2.17 | MAF_07370 or MetaCyc_GJCK_741_MONOMER | -
ATP:D-fructose-6-phosphate 1-phosphotransferase | H(+) + D-fructofuranose 1,6-bisphosphate(4-) + ADP <-> ATP + beta-D-fructofuranose 6-phosphate(2-) | intracellular | 2.7.1.11 | MAF_20440 or MAF_30160 or MAF_11140 or MetaCyc_GJCK_2059_MONOMER or MetaCyc_GJCK_3038_MONOMER | -
D-Fructose-1,6-bisphosphate 1-phosphohydrolase | H2O + D-fructofuranose 1,6-bisphosphate(4-) <-> beta-D-fructofuranose 6-phosphate(2-) + phosphate | intracellular | 3.1.3.11 | MAF_11140 or MAF_20440 or MAF_30160 or MetaCyc_GJCK_1126_MONOMER | -
D-mannose-6-phosphate aldose-ketose-isomerase | beta-D-fructofuranose 6-phosphate(2-) <-> D-mannopyranose 6-phosphate(2-) | intracellular | 5.3.1.8 | MAF_32660 or MetaCyc_GJCK_3290_MONOMER | -
D-mannose 6-phosphate 1,6-phosphomutase | alpha-D-mannose 1-phosphate(2-) <-> D-mannopyranose 6-phosphate(2-) | intracellular | 5.4.2.8 | MAF_32680 or MAF_33190 or MetaCyc_GJCK_3292_MONOMER or MetaCyc_GJCK_3343_MONOMER | -
diphosphate:D-fructose-6-phosphate 1-phosphotransferase | H(+) + D-fructofuranose 1,6-bisphosphate(4-) + phosphate <-> diphosphate(3-) + beta-D-fructofuranose 6-phosphate(2-) | intracellular | 2.7.1.90 | MAF_11140 or MAF_20440 or MAF_30160 | -
GTP:alpha-D-mannose-1-phosphate guanylyltransferase | H(+) + GTP + alpha-D-mannose 1-phosphate(2-) <-> diphosphate(3-) + GDP-alpha-D-mannose | intracellular | 2.7.7.13 | MAF_32750 or MetaCyc_GJCK_3299_MONOMER | -
GDP-mannose 4,6-hydro-lyase (GDP-4-dehydro-6-deoxy-D-mannose-forming) | H2O + GDP-4-dehydro-6-deoxy-alpha-D-mannose(2-) <-> GDP-alpha-D-mannose | intracellular | 4.2.1.47 | MAF_01130 or MAF_15380 or MetaCyc_GJCK_116_MONOMER or MetaCyc_GJCK_1554_MONOMER | -
GDP:D-mannose-1-phosphate guanylyltransferase | H(+) + GDP-alpha-D-mannose + phosphate <-> H(+) + GDP(2-) + alpha-D-mannose 1-phosphate(2-) | intracellular | 2.7.7.22 | MAF_32750 | -
GDP-L-fucose:NADP+ 4-oxidoreductase (3,5-epimerizing) | H(+) + GDP-4-dehydro-6-deoxy-alpha-D-mannose(2-) + NADPH <-> GDP-beta-L-fucose(2-) + NADP(+) | intracellular | 1.1.1.271 | MAF_15390 | -

Genes: MAF_03650, MetaCyc_GJCK_366_MONOMER, MAF_14600, MetaCyc_GJCK_1476_MONOMER, MAF_20440, MAF_30160, MAF_11140, MetaCyc_GJCK_2059_MONOMER, MetaCyc_GJCK_3038_MONOMER, MetaCyc_GJCK_1126_MONOMER, MAF_32660, MetaCyc_GJCK_3290_MONOMER, MAF_32680, MAF_33190, MetaCyc_GJCK_3292_MONOMER, MetaCyc_GJCK_3343_MONOMER, MAF_15390, MAF_01130, MAF_15380, MetaCyc_GJCK_116_MONOMER, MetaCyc_GJCK_1554_MONOMER, MAF_32750, MetaCyc_GJCK_3299_MONOMER, MAF_07370, MetaCyc_GJCK_741_MONOMER